One subsystem of Pseudomonas_fluorescens_PfO-1_SEED_model (yw595/SEED), a genome-scale metabolic model of Pseudomonas fluorescens: 4 reactions and 3 genes.

- NAD + beta-D-Glucose <=> NADH + H+ + Gluconolactone in the cytosol. beta-D-Glucose:NAD+ 1-oxoreductase (EC 1.1.1.47), encoded by peg.2043.
- NADP + beta-D-Glucose <=> NADPH + H+ + Gluconolactone in the cytosol. beta-D-Glucose:NADP+ 1-oxoreductase (EC 1.1.1.47), encoded by peg.2043.
- H2O + Gluconolactone <=> H+ + GLCN in the cytosol. D-Glucono-1,5-lactone lactonohydrolase (EC 3.1.1.17), encoded by peg.3894.
- H2O + 6-phospho-D-glucono-1-5-lactone <=> H+ + 6-Phospho-D-gluconate in the cytosol. 6-Phospho-D-glucono-1,5-lactone lactonohydrolase (EC 3.1.1.31), encoded by peg.5115.

Subsystem: Entner-Doudoroff Pathway